iCHO_K1_published (KontoravdiLab/Bilevel-strain-design): ALANINE AND ASPARTATE METABOLISM
Organism: an organism or community that the file does not name
6 reactions and 6 genes.

reaction | equation | compartment | EC | gene rule | PMID
r0085: 2-Oxoglutaramate amidohydrolase Glutamate metabolism EC:3.5.1.3 | 2-oxoglutaramate + H2O => 2-Oxoglutarate + Ammonium | cytosol | 3.5.1.111, 3.5.1.3 | 100756446 | -
ASPTA: aspartate transaminase | 2-Oxoglutarate + L-aspartate(1-) <=> L-glutamate(1-) + Oxaloacetate | cytosol | 2.6.1.1 | 100762297 or 100750547 | -
ASNNm: L-asparaginase (mitochondrial) | L-asparagine + H2O => L-aspartate(1-) + Ammonium | mitochondria | 3.5.1.1, 3.5.1.38, 3.5.5.4 | 100754434 | -
ASPTAm: aspartate transaminase | 2-Oxoglutarate + L-aspartate(1-) <=> L-glutamate(1-) + Oxaloacetate | mitochondria | 2.6.1.1 | 100762838 | -
ASNN: L-asparaginase | L-asparagine + H2O => L-aspartate(1-) + Ammonium | cytosol | 3.5.1.1, 3.5.1.38, 3.5.5.4 | 100754434 | -
ASNS1: asparagine synthase (glutamine-hydrolysing) | L-aspartate(1-) + ATP(4-) + L-glutamine + H2O => AMP(2-) + L-asparagine + L-glutamate(1-) + H+ + Diphosphate(3-) | cytosol | 6.3.5.4 | 100760225 | -

Genes: 100754434, 100762297, 100750547, 100756446, 100760225, 100762838